# D-Amino acid metabolism - Thermococcus sp. 5-4
KEGG pathway thh00470
Organism: Thermococcus sp. 5-4 (Prokaryotes > Archaea > Methanobacteriota > Thermococcus)
Derived from the reference map by orthology, which does not show that the pathway is active here.
Class: Metabolism > Metabolism of other amino acids

## Reactions
- L-Aspartate <=> D-Aspartate (R00491, EC 5.1.1.13). Catalysed by aspartate racemase: CDI07_04010, CDI07_04670.
- D-Glutamine => D-Glutamate. D-Glutamine + H2O <=> D-Glutamate + Ammonia (R01579, EC 3.5.1.2). Catalysed by phosphoribosylformylglycinamidine synthase subunit PurQ / glutaminase: purQ (CDI07_00160).

## Compounds on the reference map, across all species
Pyruvate; L-Glutamate; 2-Oxoglutarate; Oxaloacetate; Glycine; L-Alanine; L-Lysine; L-Aspartate; L-Arginine; L-Glutamine; L-Serine; L-Methionine; L-Ornithine; L-Phenylalanine; Acetaldehyde; L-Cysteine; D-Alanine; Putrescine; L-Histidine; L-Proline; Phenylpyruvate; L-Threonine; D-Glutamate; D-Aspartate; 5-Aminopentanoate; 2,5-Dioxopentanoate; D-Ornithine; N-Acetyl-L-glutamate; LL-2,6-Diaminoheptanedioate; meso-2,6-Diaminoheptanedioate; UDP-N-acetylmuramoyl-L-alanyl-D-glutamate; D-Lysine; D-Serine; D-Proline; D-Arginine; D-Cysteine; D-Glutamine; D-Threonine; D-Methionine; D-Alanyl-D-alanine; 5-Amino-2-oxopentanoic acid; Hydroxyproline; 4-Methylthio-2-oxobutanoic acid; Bacitracin; Cadaverine; D-Lombricine; 5-Oxo-D-proline; D-Phenylalanine; N-Phospho-D-lombricine; 6-Amino-2-oxohexanoate; 2-Amino-4-oxopentanoic acid; cis-4-Hydroxy-D-proline; 1-Pyrroline-2-carboxylate; 5-Guanidino-2-oxopentanoate; 5-D-Glutamyl-D-glutamyl-peptide; (2R,4S)-2,4-Diaminopentanoate; O-D-Alanyl-poly(ribitol phosphate); 1-Pyrroline-4-hydroxy-2-carboxylate; D-Alanyl-alanyl-poly(glycerolphosphate); (2R,5S)-2,5-Diaminohexanoate; N-Acetyl-D-phenylalanine; 2-Amino-5-oxohexanoate; Linatine; 2-Oxo-4-hydroxy-5-aminovalerate; Pyrrole-2-carboxylate; D-Histidine; Staphylopine; (2S)-2-Amino-4-{[(1R)-1-carboxy-2-(1H-imidazol-4-yl)ethyl]amino}butanoate; N-Acetyl-D-glutamate

## Related pathways
- Glycolysis / Gluconeogenesis; Citrate cycle (TCA cycle); Alanine, aspartate and glutamate metabolism; Glycine, serine and threonine metabolism; Cysteine and methionine metabolism; Lysine biosynthesis; Arginine and proline metabolism; Histidine metabolism; Phenylalanine metabolism; Pyruvate metabolism
